One subsystem of Listeria_monocytogenes_4a_L99 (opencobra/cobratoolbox), a genome-scale metabolic model of Listeria monocytogenes: 11 reactions and 13 genes.

1. ATP phosphoribosyltransferase, EC 2.4.2.17
   ATP + 5-Phospho-alpha-D-ribose 1-diphosphate -> Diphosphate + 1-(5-Phosphoribosyl)-ATP  (cytosol)
   Genes: 565047.3.peg.590 or (565047.3.peg.591)

2. phosphoribosyl-ATP pyrophosphatase, EC 3.6.1.31
   Water + 1-(5-Phosphoribosyl)-ATP -> proton + Diphosphate + 1-(5-Phosphoribosyl)-AMP  (cytosol)
   Genes: 565047.3.peg.583 and 565047.3.peg.584

3. phosphoribosyl-AMP cyclohydrolase, EC 3.5.4.19
   Water + 1-(5-Phosphoribosyl)-AMP -> 1-(5-Phosphoribosyl)-5-[(5-phosphoribosylamino)methylideneamino]imidazole-4-carboxamide  (cytosol)
   Genes: 565047.3.peg.583 and 565047.3.peg.584

4. 1-(5-phosphoribosyl)-5-[(5-phosphoribosylamino)methylideneamino)imidazole-4-carboxamide isomerase, EC 5.3.1.16
   1-(5-Phosphoribosyl)-5-[(5-phosphoribosylamino)methylideneamino]imidazole-4-carboxamide <-> 5-[(5-phospho-1-deoxyribulos-1-ylamino)methylideneamino]-1-(5-phosphoribosyl)imidazole-4-carboxamide  (cytosol)
   Genes: 565047.3.peg.586

5. Imidazole-glycerol-3-phosphate synthase, EC 2.4.2.-, 4.1.3.-, 4.3.2.
   L-glutamine + 5-[(5-phospho-1-deoxyribulos-1-ylamino)methylideneamino]-1-(5-phosphoribosyl)imidazole-4-carboxamide -> proton + L-glutamate(1-) + 5-Amino-1-(5-Phospho-D-ribosyl)imidazole-4-carboxamide + D-erythro-1-(Imidazol-4-yl)glycerol 3-phosphate  (cytosol)
   Genes: 565047.3.peg.585 and 565047.3.peg.587

6. imidazoleglycerol-phosphate dehydratase, EC 4.2.1.19
   D-erythro-1-(Imidazol-4-yl)glycerol 3-phosphate -> Water + 3-(Imidazol-4-yl)-2-oxopropyl phosphate  (cytosol)
   Genes: 565047.3.peg.588

7. Histidinol-phosphate aminotransferase (EC 2.6.1.9)
   2-Oxoglutarate + L-Histidinol phosphate <-> L-glutamate(1-) + 3-(Imidazol-4-yl)-2-oxopropyl phosphate  (cytosol)
   Genes: 565047.3.peg.2008 and (565047.3.peg.2404 or 565047.3.peg.2008)

8. histidinol-phosphatase, EC 3.1.3.15
   Water + L-Histidinol phosphate -> hydrogenphosphate + L-Histidinol  (cytosol)
   Genes: 565047.3.peg.592

9. L-histidinol:NAD+ oxidoreductase
   Nicotinamide adenine dinucleotide + L-Histidinol <-> proton + Nicotinamide adenine dinucleotide - reduced + L-Histidinal  (cytosol)
   Genes: 565047.3.peg.589

10. L-histidinal:NAD+ oxidoreductase
   Water + Nicotinamide adenine dinucleotide + L-Histidinal -> 2 proton + Nicotinamide adenine dinucleotide - reduced + L-histidine  (cytosol)
   Genes: 565047.3.peg.589

11. iad[c] amidohydrolase
   Water + Indole-3-acetamide -> Ammonium + indole-3-acetate  (cytosol)
   Genes: 565047.3.peg.310

Subsystem: Histidine metabolism